Pathway: 2-Oxocarboxylic acid metabolism - Leishmania enriettii
KEGG pathway lenr01210
Organism: Leishmania enriettii (Eukaryotes > Protists > Euglenozoa > Kinetoplasts)
Genes are placed on KEGG's reference pathway by orthology. The organism may not use every step.
Class: Pathway map

2-Oxocarboxylic acids, also called 2-oxo acids and alpha-keto acids, are the most elementary set of metabolites that includes pyruvate (2-oxopropanoate), 2-oxobutanoate, oxaloacetate (2-oxosuccinate) and 2-oxoglutarate. This diagram illustrates the architecture of chain extension and modification reaction modules for 2-oxocarboxylic acids. The chain extension module RM001 is a tricarboxylic pathway where acetyl-CoA derived carbon is used to extend the chain length by one. The chain modification modules RM002 (including RM032) and RM033, together with a reductive amination step (RC00006 or RC00036), generate basic and branched-chain amino acids, respectively. The modification module RM030 is used in the biosynthesis of glucosinolates, a class of plant secondary metabolites, for conversion to oxime followed by addition of thio-glucose moiety. Furthermore, the chain extension from 2-oxoadipate to 2-oxosuberate is followed by coenzyme B biosynthesis in methonogenic archaea.

Citrate cycle, first carbon oxidation, oxaloacetate => 2-oxoglutarate (module M00010, complete in this genome):
1. Oxaloacetate + Acetyl-CoA => Citrate. Citrate + CoA <=> Acetyl-CoA + H2O + Oxaloacetate (R00351, EC 2.3.3.1). Catalysed by citrate synthase: CUR178_07031 (94174190), CUR178_07032 (94174191).
2. Citrate => Isocitrate. Citrate <=> cis-Aconitate + H2O (R01325, EC 4.2.1.3). Catalysed by aconitate hydratase: CUR178_07012 (94174171). Then: Isocitrate <=> cis-Aconitate + H2O (R01900, EC 4.2.1.3). Catalysed by aconitate hydratase: CUR178_07012. Alternatively: Citrate <=> Isocitrate (R01324, EC 4.2.1.3). Catalysed by aconitate hydratase: CUR178_07012.
3. Isocitrate => 2-Oxoglutarate. Isocitrate + NADP+ <=> Oxalosuccinate + NADPH + H+ (R01899, EC 1.1.1.42). Catalysed by isocitrate dehydrogenase: CUR178_02030 (94169303), CUR178_07324 (94174480). Then: Oxalosuccinate <=> 2-Oxoglutarate + CO2 (R00268, EC 1.1.1.42). Catalysed by isocitrate dehydrogenase: CUR178_02030, CUR178_07324. Alternatively: Isocitrate + NADP+ <=> 2-Oxoglutarate + CO2 + NADPH + H+ (R00267, EC 1.1.1.42). Catalysed by isocitrate dehydrogenase: CUR178_02030, CUR178_07324.

Further reactions:
- 3-Methyl-2-oxobutanoic acid <=> L-Valine. L-Valine + 2-Oxoglutarate <=> 3-Methyl-2-oxobutanoic acid + L-Glutamate (R01214, EC 2.6.1.42). Catalysed by branched-chain amino acid aminotransferase: CUR178_03684 (94170924).
- (S)-3-Methyl-2-oxopentanoic acid <=> L-Isoleucine. L-Isoleucine + 2-Oxoglutarate <=> (S)-3-Methyl-2-oxopentanoic acid + L-Glutamate (R02199, EC 2.6.1.42). Catalysed by branched-chain amino acid aminotransferase: CUR178_03684.
- N-Acetylornithine => L-Ornithine. N-Acetylornithine + H2O <=> Acetate + L-Ornithine (R00669, EC 3.5.1.16). Catalysed by acetylornithine deacetylase: CUR178_06560 (94173735).
- 2-Oxoglutarate <=> L-Glutamate. L-Alanine + 2-Oxoglutarate <=> Pyruvate + L-Glutamate (R00258, EC 2.6.1.2). Catalysed by alanine transaminase: CUR178_08300 (94175439).
- Links 2-Oxoglutarate + L-Phenylalanine and L-Glutamate + Phenylpyruvate. L-Phenylalanine + 2-Oxoglutarate <=> Phenylpyruvate + L-Glutamate (R00694, EC 2.6.1.1). Catalysed by aspartate aminotransferase, cytoplasmic: CUR178_00837 (94168125); aspartate aminotransferase, mitochondrial: CUR178_04879 (94172087).
- Links 2-Oxoglutarate + L-Tyrosine and L-Glutamate + 3-(4-Hydroxyphenyl)pyruvate. L-Tyrosine + 2-Oxoglutarate <=> 3-(4-Hydroxyphenyl)pyruvate + L-Glutamate (R00734, EC 2.6.1.1). Catalysed by aspartate aminotransferase, cytoplasmic: CUR178_00837; aspartate aminotransferase, mitochondrial: CUR178_04879.
- 2-Oxoglutarate => Succinyl-CoA. 2-Oxoglutarate + CoA + NAD+ <=> Succinyl-CoA + CO2 + NADH + H+ (R08549, EC 1.2.1.105). Catalysed by 2-oxoglutarate dehydrogenase E1 component: CUR178_00372 (94167667), CUR178_03552 (94170794); dihydrolipoyl dehydrogenase: CUR178_02474 (94169740), CUR178_02832 (94170088), CUR178_04241 (94171462); 2-oxoglutarate dehydrogenase E2 component (dihydrolipoamide succinyltransferase): CUR178_04623 (94171840).
- 2-Oxoadipate => Glutaryl-CoA. 2-Oxoadipate + CoA + NAD+ <=> Glutaryl-CoA + CO2 + NADH + H+ (R01933, EC 1.2.1.-). Catalysed by dihydrolipoyl dehydrogenase: CUR178_02474, CUR178_02832, CUR178_04241; 2-oxoglutarate dehydrogenase E2 component (dihydrolipoamide succinyltransferase): CUR178_04623.
- Pyruvate => Acetyl-CoA. Pyruvate + CoA + NAD+ <=> Acetyl-CoA + CO2 + NADH + H+ (R00209, EC 1.2.1.104). Catalysed by pyruvate dehydrogenase E1 component subunit alpha: CUR178_07096 (94174255); pyruvate dehydrogenase E1 component subunit beta: CUR178_05283 (94172486); dihydrolipoyl dehydrogenase: CUR178_02474, CUR178_02832, CUR178_04241; pyruvate dehydrogenase E2 component (dihydrolipoyllysine-residue acetyltransferase): CUR178_00279 (94167578).
- 3-Methyl-2-oxobutanoic acid => 2-Methylpropanoyl-CoA. 3-Methyl-2-oxobutanoic acid + CoA + NAD+ <=> 2-Methylpropanoyl-CoA + CO2 + NADH + H+ (R01210, EC 1.2.1.25). Catalysed by 2-oxoisovalerate dehydrogenase E1 component subunit alpha: CUR178_06304 (94173484); 2-oxoisovalerate dehydrogenase E1 component subunit beta: CUR178_00764 (94168052); dihydrolipoyl dehydrogenase: CUR178_02474, CUR178_02832, CUR178_04241; 2-oxoisovalerate dehydrogenase E2 component (dihydrolipoyl transacylase): CUR178_07594 (94174745).
- 2-Oxobutanoate <=> (S)-2-Aminobutanoate. (S)-2-Aminobutanoate + 2-Oxoglutarate <=> 2-Oxobutanoate + L-Glutamate (R10991, EC 2.6.1.42). Catalysed by branched-chain amino acid aminotransferase: CUR178_03684.
- (S)-3-Methyl-2-oxopentanoic acid => (S)-2-Methylbutanoyl-CoA. (S)-3-Methyl-2-oxopentanoic acid + CoA + NAD+ <=> (S)-2-Methylbutanoyl-CoA + CO2 + NADH + H+ (R03171, EC 1.2.1.25). Catalysed by 2-oxoisovalerate dehydrogenase E1 component subunit alpha: CUR178_06304; 2-oxoisovalerate dehydrogenase E1 component subunit beta: CUR178_00764; dihydrolipoyl dehydrogenase: CUR178_02474, CUR178_02832, CUR178_04241; 2-oxoisovalerate dehydrogenase E2 component (dihydrolipoyl transacylase): CUR178_07594.
- Oxaloacetate <=> L-Aspartate. L-Aspartate + 2-Oxoglutarate <=> Oxaloacetate + L-Glutamate (R00355, EC 2.6.1.1). Catalysed by aspartate aminotransferase, cytoplasmic: CUR178_00837; aspartate aminotransferase, mitochondrial: CUR178_04879.
- 4-Methyl-2-oxopentanoate <=> L-Leucine. L-Leucine + 2-Oxoglutarate <=> 4-Methyl-2-oxopentanoate + L-Glutamate (R01090, EC 2.6.1.42). Catalysed by branched-chain amino acid aminotransferase: CUR178_03684.
- 4-Methyl-2-oxopentanoate => 3-Methylbutanoyl-CoA. 4-Methyl-2-oxopentanoate + CoA + NAD+ <=> 3-Methylbutanoyl-CoA + CO2 + NADH + H+ (R01651, EC 1.2.1.25). Catalysed by 2-oxoisovalerate dehydrogenase E1 component subunit alpha: CUR178_06304; 2-oxoisovalerate dehydrogenase E1 component subunit beta: CUR178_00764; dihydrolipoyl dehydrogenase: CUR178_02474, CUR178_02832, CUR178_04241; 2-oxoisovalerate dehydrogenase E2 component (dihydrolipoyl transacylase): CUR178_07594.
- Links 2-Oxo-5-methylthiopentanoic acid and Homomethionine. 2-Oxo-5-methylthiopentanoic acid + L-Amino acid <=> Homomethionine + 2-Oxo acid (R08622, EC 2.6.1.-). Catalysed by branched-chain amino acid aminotransferase: CUR178_03684.
- Links 2-Oxo-6-methylthiohexanoic acid and Dihomomethionine. 2-Oxo-6-methylthiohexanoic acid + L-Amino acid <=> Dihomomethionine + 2-Oxo acid (R08626, EC 2.6.1.-). Catalysed by branched-chain amino acid aminotransferase: CUR178_03684.

Modules complete in this genome:
- Citrate cycle, first carbon oxidation, oxaloacetate => 2-oxoglutarate (M00010)
- Pyruvate oxidation, pyruvate => acetyl-CoA (M00307)
